A KEGG organism pathway
Organism: Polaromonas sp. SP1 (Prokaryotes > Bacteria > Betaproteobacteria > Polaromonas)
The steps and any description are KEGG's general ones. This genome's genes are matched to them by orthology.

Reactions
* L-Aspartate => 4-Phospho-L-aspartate. ATP + L-Aspartate <=> ADP + 4-Phospho-L-aspartate (R00480, EC 2.7.2.4). Catalysed by aspartate kinase: DT070_20020.
* Sulfate => Adenylyl sulfate. ATP + Sulfate <=> Diphosphate + Adenylyl sulfate (R00529, EC 2.7.7.4). Catalysed by sulfate adenylyltransferase subunit 1: DT070_15860; sulfate adenylyltransferase subunit 2: DT070_15865.
* Pyruvate + L-Aspartate 4-semialdehyde => (2S,4S)-4-Hydroxy-2,3,4,5-tetrahydrodipicolinate. L-Aspartate 4-semialdehyde + Pyruvate <=> (2S,4S)-4-Hydroxy-2,3,4,5-tetrahydrodipicolinate + H2O (R10147, EC 4.3.3.7). Catalysed by 4-hydroxy-tetrahydrodipicolinate synthase: DT070_01395, DT070_14220, DT070_15340, dapA (DT070_19275).
* (2S,4S)-4-Hydroxy-2,3,4,5-tetrahydrodipicolinate => 2,3,4,5-Tetrahydrodipicolinate. 2,3,4,5-Tetrahydrodipicolinate + NAD+ + H2O <=> (2S,4S)-4-Hydroxy-2,3,4,5-tetrahydrodipicolinate + NADH + H+ (R04198, EC 1.17.1.8). Catalysed by 4-hydroxy-tetrahydrodipicolinate reductase: DT070_08145.
* (2S,4S)-4-Hydroxy-2,3,4,5-tetrahydrodipicolinate => 2,3,4,5-Tetrahydrodipicolinate. 2,3,4,5-Tetrahydrodipicolinate + NADP+ + H2O <=> (2S,4S)-4-Hydroxy-2,3,4,5-tetrahydrodipicolinate + NADPH + H+ (R04199, EC 1.17.1.8). Catalysed by 4-hydroxy-tetrahydrodipicolinate reductase: DT070_08145.

Other genes on the map
* asd (DT070_12300): aspartate-semialdehyde dehydrogenase [K00133; EC 1.2.1.11]

Name of this pathway: Monobactam biosynthesis - Polaromonas sp. SP1
KEGG pathway pos00261
Class: Metabolism > Biosynthesis of other secondary metabolites
